Pathway: Methane metabolism - Halomonas sp. A40-4
KEGG pathway hspe00680
Organism: Halomonas sp. A40-4 (Prokaryotes > Bacteria > other Gammaproteobacteria > Halomonas)
Genes are placed on KEGG's reference pathway by orthology. The organism may not use every step.
Only part of this genome's gene assignments is listed here.
Class: Metabolism > Energy metabolism

[Serine biosynthesis, glycerate-3P => serine (module M00020, partly present)]
(1) 3-Phospho-D-glycerate => 3-Phosphonooxypyruvate. Reaction R01513.
(2) 3-Phosphonooxypyruvate => O-Phospho-L-serine. O-Phospho-L-serine + 2-Oxoglutarate <=> 3-Phosphonooxypyruvate + L-Glutamate (R04173, EC 2.6.1.52). Catalysed by phosphoserine aminotransferase: serC (IT895_09655).
(3) O-Phospho-L-serine => L-Serine. O-Phospho-L-serine + H2O <=> L-Serine + Orthophosphate (R00582, EC 3.1.3.3). Catalysed by phosphoserine phosphatase: serB (IT895_11395).

[Further reactions]
2-Phospho-D-glycerate <=> Phosphoenolpyruvate. 2-Phospho-D-glycerate <=> Phosphoenolpyruvate + H2O (R00658, EC 4.2.1.11). Catalysed by enolase 1/2/3: eno (IT895_03415).
Phosphoenolpyruvate => Oxaloacetate. Orthophosphate + Oxaloacetate <=> H2O + Phosphoenolpyruvate + CO2 (R00345, EC 4.1.1.31). Catalysed by phosphoenolpyruvate carboxylase: ppc (IT895_10500).
Acetyl phosphate <=> Acetyl-CoA. Acetyl-CoA + Orthophosphate <=> CoA + Acetyl phosphate (R00230, EC 2.3.1.8). Catalysed by phosphate acetyltransferase: pta (IT895_13590).
Glycerone phosphate <=> D-Fructose 1,6-bisphosphate. D-Fructose 1,6-bisphosphate <=> Glycerone phosphate + D-Glyceraldehyde 3-phosphate (R01068, EC 4.1.2.13). Catalysed by fructose-bisphosphate aldolase, class I: IT895_16610.
Formaldehyde => Formate. Formaldehyde + NAD+ + H2O <=> Formate + NADH + H+ (R00604, EC 1.2.1.46). Catalysed by glutathione-independent formaldehyde dehydrogenase: fdhA (IT895_16705).
S-(Hydroxymethyl)glutathione => S-Formylglutathione. S-(Hydroxymethyl)glutathione + NAD+ <=> S-Formylglutathione + NADH + H+ (R06983, EC 1.1.1.284). Catalysed by S-(hydroxymethyl)glutathione dehydrogenase / alcohol dehydrogenase: IT895_14430.
S-Formylglutathione => Formate. S-Formylglutathione + H2O <=> Formate + Glutathione (R00527, EC 3.1.2.12). Catalysed by S-formylglutathione hydrolase: fghA (IT895_14425).
